One subsystem of 521097.5 (emmamglass/PATHGENN), a genome-scale metabolic model of Capnocytophaga ochracea DSM 7271: 12 reactions and 15 genes.
The model file names no subsystems; reactions are grouped by the subsystem or pathway that their identifiers have in BiGG, VMH, KEGG or MetaCyc, so a group may be only a fragment of its pathway.
The model names genes by KEGG entries, such as coc:Coch_1012. These are probably homologs, not this organism's own genes.

- D-Glucoside + H2O ⇌ D-Glucose + ROH in the cytosol. D-Glucoside glucohydrolase (EC 3.2.1.21), encoded by coc:Coch_1012 or salh:HMF8227_00894 or bis:DXK01_002960 or coc:Coch_0447 or coc:Coch_1132.
- CELB + H2O ⇌ 2 beta-D-Glucose in the cytosol. Cellobiose Glucohydrolase (EC 3.2.1.21), encoded by coc:Coch_1012 or salh:HMF8227_00894 or bis:DXK01_002960 or coc:Coch_0447 or coc:Coch_1132.
- beta-D-Glucose 1-phosphate ⇌ beta-D-Glucose 6-phosphate in the cytosol. beta-D-Glucose 1-phosphate 1,6-phosphomutase (EC 5.4.2.6), encoded by coc:Coch_0670 or fbu:UJ101_01682.
- Amylose + Glucose-1-phosphate ⇌ Phosphate + Starch in the cytosol. 1,4-alpha-D-Glucan:orthophosphate alpha-D-glucosyltransferase (EC 2.4.1.1), encoded by coc:Coch_1285.
- H2O + Sucrose ⇌ FRUCTOSE + ALPHA-D-GLUCOSE in the cytosol. R06088 (EC 3.2.1.20, 3.2.1.26, 3.2.1.48), encoded by coc:Coch_1469 or coc:Coch_0224.
- Maltose + H2O ⇌ 2 ALPHA-D-GLUCOSE in the cytosol. maltose glucohydrolase (EC 3.2.1.20), encoded by coc:Coch_1469.
- beta-D-Glucose 1-phosphate + ALPHA-D-GLUCOSE → TRHL + Phosphate in the cytosol. Alpha,Alpha-Trehalose:Orthophosphate Beta-D-Glucosyltransferase (EC 2.4.1.64), encoded by bag:Bcoa_0681.
- beta-D-Glucose 1-phosphate + ALPHA-D-GLUCOSE → Phosphate + Maltose in the cytosol. Maltose:phosphate 1-beta-D-glucosyltransferase (EC 2.4.1.8), encoded by coc:Coch_0839.
- ATP + FRUCTOSE ⇌ ADP + H+ + 6-O-phosphonato-beta-D-fructofuranose in the cytosol. Hexokinase (EC 2.7.1.1, 2.7.1.4), encoded by coc:Coch_0221.
- UDPglucuronate ⇌ UDPgalacturonate in the cytosol. UDP glucuronic epimerase (EC 5.1.3.6), encoded by deo:CAY53_10930.
- 6-Phosphosucrose + H2O ⇌ D-glucose-6-phosphate + D-Fructose in the cytosol. Beta-Fructofuranosidase (EC 3.2.1.26), encoded by coc:Coch_0224.
- CTP + Glucose-1-phosphate ⇌ CDP-glucose + PPi in the cytosol. Ctp:Alpha-D-Glucose-1-Phosphate Cytidylyltransferase (EC 2.7.7.33), encoded by coc:Coch_0710.

Genes: coc:Coch_1012, salh:HMF8227_00894, bis:DXK01_002960, coc:Coch_0447, coc:Coch_1132, coc:Coch_0670, fbu:UJ101_01682, coc:Coch_1285, coc:Coch_1469, coc:Coch_0224, coc:Coch_0221, bag:Bcoa_0681, deo:CAY53_10930, coc:Coch_0839, coc:Coch_0710

Subsystem: Starch and sucrose metabolism